One subsystem of bin_004 (David-Lee86/min-com-choc), a genome-scale metabolic model of an organism or community that the file does not name: 3 reactions and 2 genes.

reaction | equation | compartment | EC | gene rule | PMID
Chorismate pyruvatemutase | chorismate => prephenate | cytosol | - | - | -
Prephenate:NAD+ oxidoreductase(decarboxylating) | prephenate + NAD+ => 3-(4-hydroxyphenyl)pyruvate + CO2 + NADH | cytosol | - | bin_004_contig3_31462_32187_- | -
L-Tyrosine:2-oxoglutarate aminotransferase | L-tyrosine + 2-oxoglutarate <=> 3-(4-hydroxyphenyl)pyruvate + L-glutamate | cytosol | - | bin_004_contig1_237419_238528_+ | -

Subsystem: L-tyrosine biosynthesis I